Model Exported from COBRA Toolbox (emilpaulitz/PCM): Plastoquinone biosynthesis
Organism: an organism or community that the file does not name
5 reactions and 5 genes.

1. L-tyrosine:2-oxoglutarate aminotransferase, EC 2.6.1.1, 2.6.1.9
   alpha-Ketoglutarate, 2-Oxoglutarate + H+, proton + L-Tyrosine ⇌ Glutamate + 3-(4-Hydroxyphenyl)pyruvate  (chloroplast)
   Genes: HYC85_017090 or lcl_JACBKZ010000011.1_prot_KAF5938336.1_28

2. 4-hydroxyphenylpyruvate:oxygen oxidoreductase (hydroxylating,decarboxylating); 1.13.11.27
   O2, oxygen + 3-(4-Hydroxyphenyl)pyruvate → CO2, carbon dioxide + Homogentisate  (chloroplast)
   Genes: AT1G06570

3. all-trans-nonaprenyl-diphosphate:homogentisate nonaprenyltransferase (decarboxylating); 2.5.1.117
   all-trans-Nonaprenyl diphosphate + Homogentisate ⇌ CO2, carbon dioxide + Diphosphate, Pyrophosphate + 3 H+, proton + 2-Methyl-6-solanyl-1,4-benzoquinol  (chloroplast)

4. geranylgeranyl-diphosphate:isopentenyl-diphosphate transtransferase (adding 5 isopentenyl units; 2.5.1.85
   3 H+, proton + 5 [PR0101] Isopentenyl_diphosphate + Geranylgeranyl_diphosphate → 5 Diphosphate, Pyrophosphate + all-trans-Nonaprenyl diphosphate  (chloroplast)

5. S-adenosyl-L-methionine:2-methyl-6-solanyl-1,4-benzoquinol C3-methyltransferase, EC 2.1.1.295
   S-Adenosylmethionine + 2-Methyl-6-solanyl-1,4-benzoquinol → Adenosylhomocysteine + H+, proton + Plastoquinol-9  (chloroplast)
   Genes: HYC85_024927 or lcl_JACBKZ010000001.1_prot_KAF5962174.1_3258

Genes: HYC85_017090, lcl_JACBKZ010000011.1_prot_KAF5938336.1_28, HYC85_024927, lcl_JACBKZ010000001.1_prot_KAF5962174.1_3258, AT1G06570